SRR9220113.asm1 (Gibbons-Lab/2021_microbiome_course_data): Fatty acid activation
Organism: an organism or community that the file does not name
7 reactions and 6 genes.
The model file names no subsystems; reactions are grouped by the subsystem or pathway that their identifiers have in BiGG, VMH, KEGG or MetaCyc, so a group may be only a fragment of its pathway.

- ATP + CoA + Hexadecanoate (n-C16:0) => AMP + Palmitoyl-CoA (n-C16:0CoA) + Diphosphate in the cytosol. Fatty acid  CoA ligase  hexadecanoate (EC 6.2.1.3), encoded by k141_171_3 or k141_23_17 or k141_254_22 or k141_37_112 or k141_37_6.
- ATP + CoA + Hexadecenoate (n-C16:1) => AMP + Hexadecenoyl-CoA (n-C16:1CoA) + Diphosphate in the cytosol. Fatty acid  CoA ligase  hexadecenoate, encoded by k141_171_3 or k141_23_17 or k141_254_22 or k141_37_112 or k141_37_6.
- ATP + CoA + Octadecanoate (n-C18:0) => AMP + Diphosphate + Stearoyl-CoA (n-C18:0CoA) in the cytosol. Fatty acid  CoA ligase  octadecanoate (EC 6.2.1.3), encoded by k141_171_3 or k141_23_17 or k141_254_22 or k141_37_112.
- ATP + CoA + Octadecenoate (n-C18:1) => AMP + Octadecenoyl-CoA (n-C18:1CoA) + Diphosphate in the cytosol. Fatty acid  CoA ligase  octadecenoate, encoded by k141_171_3 or k141_23_17 or k141_254_22 or k141_308_9 or k141_37_112 or k141_37_6.
- ATP + CoA + Vaccenic acid => AMP + Diphosphate + Vaccenyl coenzyme A in the cytosol. Fatty-acid--CoA ligase, encoded by k141_37_112.
- ATP + CoA + Linoleic acid (all cis C18:2) n-6 => AMP + Linoleic coenzyme A + Diphosphate in the cytosol. Linoleic acid:CoA ligase (AMP-forming) (EC 6.2.1.3), encoded by k141_171_3 or k141_23_17 or k141_254_22 or k141_37_112.
- ATP + CoA + Octanoate (n-C8:0) => AMP + Octanoyl-CoA (n-C8:0CoA) + Diphosphate in the cytosol. Fatty-acid--CoA ligase (octanoate) (EC 6.2.1.3), encoded by k141_171_3 or k141_23_17 or k141_254_22 or k141_37_112.